L-tryptophan degradation XIII (Stickland reaction) in an organism or community that the file does not name
Subsystem of metaCycRxns (SysBioChalmers/RAVEN), a genome-scale metabolic model of an organism or community that the file does not name. It holds 5 reactions.

1. L-Tryptophan:2-oxoglutarate aminotransferase, EC 2.6.1.27
   2-Oxoglutarate + L-Tryptophan <-> L-Glutamate + Indolepyruvate

2. Indolelactate:NAD+ oxidoreductase, EC 1.1.1.110
   Indolepyruvate + NADH + H+ -> (2R)-2-hydroxy-3-(1H-indol-3-yl)propanoate + NAD
   Evidence: PMID 18566668

3. RXN-19895, EC 2.8.3.17
   (2R)-2-hydroxy-3-(1H-indol-3-yl)propanoate + (E)-3-(indol-3-yl)acryloyl-CoA <-> (2E)-3-(1H-indol-3-yl)prop-2-enoate + (R)-3-(indol-3-yl)lactoyl-CoA

4. RXN-19885
   (2E)-3-(1H-indol-3-yl)prop-2-enoate + ETF-Reduced -> ETF-Oxidized + 3-(1H-indol-3-yl)propanoate + H+
   Evidence: PMID 10849007

5. RXN-19896
   (R)-3-(indol-3-yl)lactoyl-CoA -> (E)-3-(indol-3-yl)acryloyl-CoA + H2O